One subsystem of The Consensus Genome-Scale Metabolic Model of Yeast (hongzhonglu/digital_cell_course), a genome-scale metabolic model of Saccharomyces cerevisiae S288C: 188 reactions (part 1 of 2).

1. inositol-P-ceramide B' (C24) [Golgi] SLIME rxn
   inositol-P-ceramide B' (C24) [Golgi] -> 0.910264 inositol-P-ceramide backbone [Golgi] + 0.284483 C18:0 chain [cytoplasm] + 0.368644 C24:0 chain [cytoplasm]
   Note: pseudo-reaction part of the SLIMEr formalism (PR #112); units in mg/gDWh

2. lipid chain pseudoreaction
   0.00808584 C16:0 chain + 0.0237302 C16:1 chain + 0.00226632 C18:0 chain + 0.00870664 C18:1 chain -> lipid chain  (cytoplasm)
   Note: pseudo-reaction part of the SLIMEr formalism (PR #112); units in mg/gDWh

3. inositol-P-ceramide B' (C26) [Golgi] SLIME rxn
   inositol-P-ceramide B' (C26) [Golgi] -> 0.938317 inositol-P-ceramide backbone [Golgi] + 0.284483 C18:0 chain [cytoplasm] + 0.396698 C26:0 chain [cytoplasm]
   Note: pseudo-reaction part of the SLIMEr formalism (PR #112); units in mg/gDWh

4. inositol-P-ceramide C (C24) [Golgi] SLIME rxn
   inositol-P-ceramide C (C24) [Golgi] -> 0.926263 inositol-P-ceramide backbone [Golgi] + 0.284483 C18:0 chain [cytoplasm] + 0.368644 C24:0 chain [cytoplasm]
   Note: pseudo-reaction part of the SLIMEr formalism (PR #112); units in mg/gDWh

5. inositol-P-ceramide C (C26) [Golgi] SLIME rxn
   inositol-P-ceramide C (C26) [Golgi] -> 0.954317 inositol-P-ceramide backbone [Golgi] + 0.284483 C18:0 chain [cytoplasm] + 0.396698 C26:0 chain [cytoplasm]
   Note: pseudo-reaction part of the SLIMEr formalism (PR #112); units in mg/gDWh

6. inositol-P-ceramide A (C24) [Golgi] SLIME rxn
   inositol-P-ceramide A (C24) [Golgi] -> 0.894264 inositol-P-ceramide backbone [Golgi] + 0.284483 C18:0 chain [cytoplasm] + 0.368644 C24:0 chain [cytoplasm]
   Note: pseudo-reaction part of the SLIMEr formalism (PR #112); units in mg/gDWh

7. inositol-P-ceramide A (C26) [Golgi] SLIME rxn
   inositol-P-ceramide A (C26) [Golgi] -> 0.922318 inositol-P-ceramide backbone [Golgi] + 0.284483 C18:0 chain [cytoplasm] + 0.396698 C26:0 chain [cytoplasm]
   Note: pseudo-reaction part of the SLIMEr formalism (PR #112); units in mg/gDWh

8. inositol-P-ceramide B (C24) [Golgi] SLIME rxn
   inositol-P-ceramide B (C24) [Golgi] -> 0.910264 inositol-P-ceramide backbone [Golgi] + 0.284483 C18:0 chain [cytoplasm] + 0.368644 C24:0 chain [cytoplasm]
   Note: pseudo-reaction part of the SLIMEr formalism (PR #112); units in mg/gDWh

9. inositol-P-ceramide B (C26) [Golgi] SLIME rxn
   inositol-P-ceramide B (C26) [Golgi] -> 0.938317 inositol-P-ceramide backbone [Golgi] + 0.284483 C18:0 chain [cytoplasm] + 0.396698 C26:0 chain [cytoplasm]
   Note: pseudo-reaction part of the SLIMEr formalism (PR #112); units in mg/gDWh

10. inositol-P-ceramide D (C24) [Golgi] SLIME rxn
   inositol-P-ceramide D (C24) [Golgi] -> 0.942262 inositol-P-ceramide backbone [Golgi] + 0.284483 C18:0 chain [cytoplasm] + 0.368644 C24:0 chain [cytoplasm]
   Note: pseudo-reaction part of the SLIMEr formalism (PR #112); units in mg/gDWh

11. inositol-P-ceramide D (C26) [Golgi] SLIME rxn
   inositol-P-ceramide D (C26) [Golgi] -> 0.970316 inositol-P-ceramide backbone [Golgi] + 0.284483 C18:0 chain [cytoplasm] + 0.396698 C26:0 chain [cytoplasm]
   Note: pseudo-reaction part of the SLIMEr formalism (PR #112); units in mg/gDWh

12. inositol phosphomannosylinositol phosphoceramide A (C24) [Golgi] SLIME rxn
   inositol phosphomannosylinositol phosphoceramide A (C24) [Golgi] -> 1.29853 inositol phosphomannosylinositol phosphoceramide backbone [Golgi] + 0.284483 C18:0 chain [cytoplasm] + 0.368644 C24:0 chain [cytoplasm]
   Note: pseudo-reaction part of the SLIMEr formalism (PR #112); units in mg/gDWh

13. inositol phosphomannosylinositol phosphoceramide A (C26) [Golgi] SLIME rxn
   inositol phosphomannosylinositol phosphoceramide A (C26) [Golgi] -> 1.32658 inositol phosphomannosylinositol phosphoceramide backbone [Golgi] + 0.284483 C18:0 chain [cytoplasm] + 0.396698 C26:0 chain [cytoplasm]
   Note: pseudo-reaction part of the SLIMEr formalism (PR #112); units in mg/gDWh

14. inositol phosphomannosylinositol phosphoceramide B' (C24) [Golgi] SLIME rxn
   inositol phosphomannosylinositol phosphoceramide B' (C24) [Golgi] -> 1.31453 inositol phosphomannosylinositol phosphoceramide backbone [Golgi] + 0.284483 C18:0 chain [cytoplasm] + 0.368644 C24:0 chain [cytoplasm]
   Note: pseudo-reaction part of the SLIMEr formalism (PR #112); units in mg/gDWh

15. inositol phosphomannosylinositol phosphoceramide B' (C26) [Golgi] SLIME rxn
   inositol phosphomannosylinositol phosphoceramide B' (C26) [Golgi] -> 1.34258 inositol phosphomannosylinositol phosphoceramide backbone [Golgi] + 0.284483 C18:0 chain [cytoplasm] + 0.396698 C26:0 chain [cytoplasm]
   Note: pseudo-reaction part of the SLIMEr formalism (PR #112); units in mg/gDWh

16. inositol phosphomannosylinositol phosphoceramide B (C24) [Golgi] SLIME rxn
   inositol phosphomannosylinositol phosphoceramide B (C24) [Golgi] -> 1.31453 inositol phosphomannosylinositol phosphoceramide backbone [Golgi] + 0.284483 C18:0 chain [cytoplasm] + 0.368644 C24:0 chain [cytoplasm]
   Note: pseudo-reaction part of the SLIMEr formalism (PR #112); units in mg/gDWh

17. inositol phosphomannosylinositol phosphoceramide B (C26) [Golgi] SLIME rxn
   inositol phosphomannosylinositol phosphoceramide B (C26) [Golgi] -> 1.34258 inositol phosphomannosylinositol phosphoceramide backbone [Golgi] + 0.284483 C18:0 chain [cytoplasm] + 0.396698 C26:0 chain [cytoplasm]
   Note: pseudo-reaction part of the SLIMEr formalism (PR #112); units in mg/gDWh

18. inositol phosphomannosylinositol phosphoceramide C (C24) [Golgi] SLIME rxn
   inositol phosphomannosylinositol phosphoceramide C (C24) [Golgi] -> 1.33053 inositol phosphomannosylinositol phosphoceramide backbone [Golgi] + 0.284483 C18:0 chain [cytoplasm] + 0.368644 C24:0 chain [cytoplasm]
   Note: pseudo-reaction part of the SLIMEr formalism (PR #112); units in mg/gDWh

19. inositol phosphomannosylinositol phosphoceramide C (C26) [Golgi] SLIME rxn
   inositol phosphomannosylinositol phosphoceramide C (C26) [Golgi] -> 1.35858 inositol phosphomannosylinositol phosphoceramide backbone [Golgi] + 0.284483 C18:0 chain [cytoplasm] + 0.396698 C26:0 chain [cytoplasm]
   Note: pseudo-reaction part of the SLIMEr formalism (PR #112); units in mg/gDWh

20. inositol phosphomannosylinositol phosphoceramide D (C24) [Golgi] SLIME rxn
   inositol phosphomannosylinositol phosphoceramide D (C24) [Golgi] -> 1.34653 inositol phosphomannosylinositol phosphoceramide backbone [Golgi] + 0.284483 C18:0 chain [cytoplasm] + 0.368644 C24:0 chain [cytoplasm]
   Note: pseudo-reaction part of the SLIMEr formalism (PR #112); units in mg/gDWh

21. inositol phosphomannosylinositol phosphoceramide D (C26) [Golgi] SLIME rxn
   inositol phosphomannosylinositol phosphoceramide D (C26) [Golgi] -> 1.37458 inositol phosphomannosylinositol phosphoceramide backbone [Golgi] + 0.284483 C18:0 chain [cytoplasm] + 0.396698 C26:0 chain [cytoplasm]
   Note: pseudo-reaction part of the SLIMEr formalism (PR #112); units in mg/gDWh

22. mannosylinositol phosphorylceramide B' (C24) [Golgi] SLIME rxn
   mannosylinositol phosphorylceramide B' (C24) [Golgi] -> 1.07241 mannosylinositol phosphorylceramide backbone [Golgi] + 0.284483 C18:0 chain [cytoplasm] + 0.368644 C24:0 chain [cytoplasm]
   Note: pseudo-reaction part of the SLIMEr formalism (PR #112); units in mg/gDWh

23. mannosylinositol phosphorylceramide B' (C26) [Golgi] SLIME rxn
   mannosylinositol phosphorylceramide B' (C26) [Golgi] -> 1.10046 mannosylinositol phosphorylceramide backbone [Golgi] + 0.284483 C18:0 chain [cytoplasm] + 0.396698 C26:0 chain [cytoplasm]
   Note: pseudo-reaction part of the SLIMEr formalism (PR #112); units in mg/gDWh

24. mannosylinositol phosphorylceramide C (C24) [Golgi] SLIME rxn
   mannosylinositol phosphorylceramide C (C24) [Golgi] -> 1.08841 mannosylinositol phosphorylceramide backbone [Golgi] + 0.284483 C18:0 chain [cytoplasm] + 0.368644 C24:0 chain [cytoplasm]
   Note: pseudo-reaction part of the SLIMEr formalism (PR #112); units in mg/gDWh

25. mannosylinositol phosphorylceramide C (C26) [Golgi] SLIME rxn
   mannosylinositol phosphorylceramide C (C26) [Golgi] -> 1.11646 mannosylinositol phosphorylceramide backbone [Golgi] + 0.284483 C18:0 chain [cytoplasm] + 0.396698 C26:0 chain [cytoplasm]
   Note: pseudo-reaction part of the SLIMEr formalism (PR #112); units in mg/gDWh

26. mannosylinositol phosphorylceramide A (C24) [Golgi] SLIME rxn
   mannosylinositol phosphorylceramide A (C24) [Golgi] -> 1.05641 mannosylinositol phosphorylceramide backbone [Golgi] + 0.284483 C18:0 chain [cytoplasm] + 0.368644 C24:0 chain [cytoplasm]
   Note: pseudo-reaction part of the SLIMEr formalism (PR #112); units in mg/gDWh

27. mannosylinositol phosphorylceramide A (C26) [Golgi] SLIME rxn
   mannosylinositol phosphorylceramide A (C26) [Golgi] -> 1.08446 mannosylinositol phosphorylceramide backbone [Golgi] + 0.284483 C18:0 chain [cytoplasm] + 0.396698 C26:0 chain [cytoplasm]
   Note: pseudo-reaction part of the SLIMEr formalism (PR #112); units in mg/gDWh

28. mannosylinositol phosphorylceramide B (C24) [Golgi] SLIME rxn
   mannosylinositol phosphorylceramide B (C24) [Golgi] -> 1.07241 mannosylinositol phosphorylceramide backbone [Golgi] + 0.284483 C18:0 chain [cytoplasm] + 0.368644 C24:0 chain [cytoplasm]
   Note: pseudo-reaction part of the SLIMEr formalism (PR #112); units in mg/gDWh

29. mannosylinositol phosphorylceramide B (C26) [Golgi] SLIME rxn
   mannosylinositol phosphorylceramide B (C26) [Golgi] -> 1.10046 mannosylinositol phosphorylceramide backbone [Golgi] + 0.284483 C18:0 chain [cytoplasm] + 0.396698 C26:0 chain [cytoplasm]
   Note: pseudo-reaction part of the SLIMEr formalism (PR #112); units in mg/gDWh

30. mannosylinositol phosphorylceramide D (C24) [Golgi] SLIME rxn
   mannosylinositol phosphorylceramide D (C24) [Golgi] -> 1.1044 mannosylinositol phosphorylceramide backbone [Golgi] + 0.284483 C18:0 chain [cytoplasm] + 0.368644 C24:0 chain [cytoplasm]
   Note: pseudo-reaction part of the SLIMEr formalism (PR #112); units in mg/gDWh

31. mannosylinositol phosphorylceramide D (C26) [Golgi] SLIME rxn
   mannosylinositol phosphorylceramide D (C26) [Golgi] -> 1.13246 mannosylinositol phosphorylceramide backbone [Golgi] + 0.284483 C18:0 chain [cytoplasm] + 0.396698 C26:0 chain [cytoplasm]
   Note: pseudo-reaction part of the SLIMEr formalism (PR #112); units in mg/gDWh

32. 1-phosphatidyl-1D-myo-inositol (1-16:0, 2-16:1) [cytoplasm] SLIME rxn
   1-phosphatidyl-1D-myo-inositol (1-16:0, 2-16:1) -> 0.809028 1-phosphatidyl-1D-myo-inositol backbone + 0.256429 C16:0 chain + 0.254413 C16:1 chain  (cytoplasm)
   Note: pseudo-reaction part of the SLIMEr formalism (PR #112); units in mg/gDWh

33. lipid backbone pseudoreaction
   0.0069103 1-phosphatidyl-1D-myo-inositol backbone + 0.0265829 ergosterol + 0.0068058 ergosterol ester backbone + 0.0014801 fatty acid backbone + 0.0059508 phosphatidyl-L-serine backbone + 0.025783 phosphatidylcholine backbone + 0.0069293 phosphatidylethanolamine backbone + 0.0068571 triglyceride backbone -> lipid backbone  (cytoplasm)
   Note: pseudo-reaction part of the SLIMEr formalism (PR #112); units in mg/gDWh

34. 1-phosphatidyl-1D-myo-inositol (1-16:1, 2-16:1) [cytoplasm] SLIME rxn
   1-phosphatidyl-1D-myo-inositol (1-16:1, 2-16:1) -> 0.807012 1-phosphatidyl-1D-myo-inositol backbone + 0.508826 C16:1 chain  (cytoplasm)
   Note: pseudo-reaction part of the SLIMEr formalism (PR #112); units in mg/gDWh

35. 1-phosphatidyl-1D-myo-inositol (1-18:0, 2-16:1) [cytoplasm] SLIME rxn
   1-phosphatidyl-1D-myo-inositol (1-18:0, 2-16:1) -> 0.837082 1-phosphatidyl-1D-myo-inositol backbone + 0.254413 C16:1 chain + 0.284483 C18:0 chain  (cytoplasm)
   Note: pseudo-reaction part of the SLIMEr formalism (PR #112); units in mg/gDWh

36. 1-phosphatidyl-1D-myo-inositol (1-18:1, 2-16:1) [cytoplasm] SLIME rxn
   1-phosphatidyl-1D-myo-inositol (1-18:1, 2-16:1) -> 0.835066 1-phosphatidyl-1D-myo-inositol backbone + 0.254413 C16:1 chain + 0.282467 C18:1 chain  (cytoplasm)
   Note: pseudo-reaction part of the SLIMEr formalism (PR #112); units in mg/gDWh

37. 1-phosphatidyl-1D-myo-inositol (1-16:0, 2-18:1) [cytoplasm] SLIME rxn
   1-phosphatidyl-1D-myo-inositol (1-16:0, 2-18:1) -> 0.837082 1-phosphatidyl-1D-myo-inositol backbone + 0.256429 C16:0 chain + 0.282467 C18:1 chain  (cytoplasm)
   Note: pseudo-reaction part of the SLIMEr formalism (PR #112); units in mg/gDWh

38. 1-phosphatidyl-1D-myo-inositol (1-16:1, 2-18:1) [cytoplasm] SLIME rxn
   1-phosphatidyl-1D-myo-inositol (1-16:1, 2-18:1) -> 0.835066 1-phosphatidyl-1D-myo-inositol backbone + 0.254413 C16:1 chain + 0.282467 C18:1 chain  (cytoplasm)
   Note: pseudo-reaction part of the SLIMEr formalism (PR #112); units in mg/gDWh

39. 1-phosphatidyl-1D-myo-inositol (1-18:0, 2-18:1) [cytoplasm] SLIME rxn
   1-phosphatidyl-1D-myo-inositol (1-18:0, 2-18:1) -> 0.865136 1-phosphatidyl-1D-myo-inositol backbone + 0.284483 C18:0 chain + 0.282467 C18:1 chain  (cytoplasm)
   Note: pseudo-reaction part of the SLIMEr formalism (PR #112); units in mg/gDWh

40. 1-phosphatidyl-1D-myo-inositol (1-18:1, 2-18:1) [cytoplasm] SLIME rxn
   1-phosphatidyl-1D-myo-inositol (1-18:1, 2-18:1) -> 0.86312 1-phosphatidyl-1D-myo-inositol backbone + 0.564934 C18:1 chain  (cytoplasm)
   Note: pseudo-reaction part of the SLIMEr formalism (PR #112); units in mg/gDWh

41. ergosteryl palmitoleate [endoplasmic reticulum membrane] SLIME rxn
   ergosteryl palmitoleate [endoplasmic reticulum membrane] -> 0.633054 ergosterol ester backbone [endoplasmic reticulum membrane] + 0.254413 C16:1 chain [cytoplasm]
   Note: pseudo-reaction part of the SLIMEr formalism (PR #112); units in mg/gDWh

42. ergosteryl oleate [endoplasmic reticulum membrane] SLIME rxn
   ergosteryl oleate [endoplasmic reticulum membrane] -> 0.661108 ergosterol ester backbone [endoplasmic reticulum membrane] + 0.282467 C18:1 chain [cytoplasm]
   Note: pseudo-reaction part of the SLIMEr formalism (PR #112); units in mg/gDWh

43. palmitate [cytoplasm] SLIME rxn
   palmitate -> 0.255421 fatty acid backbone + 0.256429 C16:0 chain  (cytoplasm)
   Note: pseudo-reaction part of the SLIMEr formalism (PR #112); units in mg/gDWh

44. palmitoleate [cytoplasm] SLIME rxn
   palmitoleate -> 0.253405 fatty acid backbone + 0.254413 C16:1 chain  (cytoplasm)
   Note: pseudo-reaction part of the SLIMEr formalism (PR #112); units in mg/gDWh

45. stearate [cytoplasm] SLIME rxn
   stearate -> 0.283475 fatty acid backbone + 0.284483 C18:0 chain  (cytoplasm)
   Note: pseudo-reaction part of the SLIMEr formalism (PR #112); units in mg/gDWh

46. oleate [cytoplasm] SLIME rxn
   oleate -> 0.281459 fatty acid backbone + 0.282467 C18:1 chain  (cytoplasm)
   Note: pseudo-reaction part of the SLIMEr formalism (PR #112); units in mg/gDWh

47. phosphatidyl-L-serine (1-16:0, 2-16:1) [endoplasmic reticulum membrane] SLIME rxn
   phosphatidyl-L-serine (1-16:0, 2-16:1) [endoplasmic reticulum membrane] -> 0.733964 phosphatidyl-L-serine backbone [endoplasmic reticulum membrane] + 0.256429 C16:0 chain [cytoplasm] + 0.254413 C16:1 chain [cytoplasm]
   Note: pseudo-reaction part of the SLIMEr formalism (PR #112); units in mg/gDWh

48. phosphatidyl-L-serine (1-16:1, 2-16:1) [endoplasmic reticulum membrane] SLIME rxn
   phosphatidyl-L-serine (1-16:1, 2-16:1) [endoplasmic reticulum membrane] -> 0.731948 phosphatidyl-L-serine backbone [endoplasmic reticulum membrane] + 0.508826 C16:1 chain [cytoplasm]
   Note: pseudo-reaction part of the SLIMEr formalism (PR #112); units in mg/gDWh

49. phosphatidyl-L-serine (1-18:0, 2-16:1) [endoplasmic reticulum membrane] SLIME rxn
   phosphatidyl-L-serine (1-18:0, 2-16:1) [endoplasmic reticulum membrane] -> 0.762018 phosphatidyl-L-serine backbone [endoplasmic reticulum membrane] + 0.254413 C16:1 chain [cytoplasm] + 0.284483 C18:0 chain [cytoplasm]
   Note: pseudo-reaction part of the SLIMEr formalism (PR #112); units in mg/gDWh

50. phosphatidyl-L-serine (1-18:1, 2-16:1) [endoplasmic reticulum membrane] SLIME rxn
   phosphatidyl-L-serine (1-18:1, 2-16:1) [endoplasmic reticulum membrane] -> 0.760002 phosphatidyl-L-serine backbone [endoplasmic reticulum membrane] + 0.254413 C16:1 chain [cytoplasm] + 0.282467 C18:1 chain [cytoplasm]
   Note: pseudo-reaction part of the SLIMEr formalism (PR #112); units in mg/gDWh

51. phosphatidyl-L-serine (1-16:0, 2-18:1) [endoplasmic reticulum membrane] SLIME rxn
   phosphatidyl-L-serine (1-16:0, 2-18:1) [endoplasmic reticulum membrane] -> 0.762018 phosphatidyl-L-serine backbone [endoplasmic reticulum membrane] + 0.256429 C16:0 chain [cytoplasm] + 0.282467 C18:1 chain [cytoplasm]
   Note: pseudo-reaction part of the SLIMEr formalism (PR #112); units in mg/gDWh

52. phosphatidyl-L-serine (1-16:1, 2-18:1) [endoplasmic reticulum membrane] SLIME rxn
   phosphatidyl-L-serine (1-16:1, 2-18:1) [endoplasmic reticulum membrane] -> 0.760002 phosphatidyl-L-serine backbone [endoplasmic reticulum membrane] + 0.254413 C16:1 chain [cytoplasm] + 0.282467 C18:1 chain [cytoplasm]
   Note: pseudo-reaction part of the SLIMEr formalism (PR #112); units in mg/gDWh

53. phosphatidyl-L-serine (1-18:0, 2-18:1) [endoplasmic reticulum membrane] SLIME rxn
   phosphatidyl-L-serine (1-18:0, 2-18:1) [endoplasmic reticulum membrane] -> 0.790072 phosphatidyl-L-serine backbone [endoplasmic reticulum membrane] + 0.284483 C18:0 chain [cytoplasm] + 0.282467 C18:1 chain [cytoplasm]
   Note: pseudo-reaction part of the SLIMEr formalism (PR #112); units in mg/gDWh

54. phosphatidyl-L-serine (1-18:1, 2-18:1) [endoplasmic reticulum membrane] SLIME rxn
   phosphatidyl-L-serine (1-18:1, 2-18:1) [endoplasmic reticulum membrane] -> 0.788056 phosphatidyl-L-serine backbone [endoplasmic reticulum membrane] + 0.564934 C18:1 chain [cytoplasm]
   Note: pseudo-reaction part of the SLIMEr formalism (PR #112); units in mg/gDWh

55. phosphatidylcholine (1-16:0, 2-16:1) [endoplasmic reticulum membrane] SLIME rxn
   phosphatidylcholine (1-16:0, 2-16:1) [endoplasmic reticulum membrane] -> 0.732035 phosphatidylcholine backbone [endoplasmic reticulum membrane] + 0.256429 C16:0 chain [cytoplasm] + 0.254413 C16:1 chain [cytoplasm]
   Note: pseudo-reaction part of the SLIMEr formalism (PR #112); units in mg/gDWh

56. phosphatidylcholine (1-16:1, 2-16:1) [endoplasmic reticulum membrane] SLIME rxn
   phosphatidylcholine (1-16:1, 2-16:1) [endoplasmic reticulum membrane] -> 0.730019 phosphatidylcholine backbone [endoplasmic reticulum membrane] + 0.508826 C16:1 chain [cytoplasm]
   Note: pseudo-reaction part of the SLIMEr formalism (PR #112); units in mg/gDWh

57. phosphatidylcholine (1-18:0, 2-16:1) [endoplasmic reticulum membrane] SLIME rxn
   phosphatidylcholine (1-18:0, 2-16:1) [endoplasmic reticulum membrane] -> 0.744089 phosphatidylcholine backbone [endoplasmic reticulum membrane] + 0.254413 C16:1 chain [cytoplasm] + 0.284483 C18:0 chain [cytoplasm]
   Note: pseudo-reaction part of the SLIMEr formalism (PR #112); units in mg/gDWh

58. phosphatidylcholine (1-18:1, 2-16:1) [endoplasmic reticulum membrane] SLIME rxn
   phosphatidylcholine (1-18:1, 2-16:1) [endoplasmic reticulum membrane] -> 0.742074 phosphatidylcholine backbone [endoplasmic reticulum membrane] + 0.254413 C16:1 chain [cytoplasm] + 0.282467 C18:1 chain [cytoplasm]
   Note: pseudo-reaction part of the SLIMEr formalism (PR #112); units in mg/gDWh

59. phosphatidylcholine (1-16:0, 2-18:1) [endoplasmic reticulum membrane] SLIME rxn
   phosphatidylcholine (1-16:0, 2-18:1) [endoplasmic reticulum membrane] -> 0.760089 phosphatidylcholine backbone [endoplasmic reticulum membrane] + 0.256429 C16:0 chain [cytoplasm] + 0.282467 C18:1 chain [cytoplasm]
   Note: pseudo-reaction part of the SLIMEr formalism (PR #112); units in mg/gDWh

60. phosphatidylcholine (1-16:1, 2-18:1) [endoplasmic reticulum membrane] SLIME rxn
   phosphatidylcholine (1-16:1, 2-18:1) [endoplasmic reticulum membrane] -> 0.758073 phosphatidylcholine backbone [endoplasmic reticulum membrane] + 0.254413 C16:1 chain [cytoplasm] + 0.282467 C18:1 chain [cytoplasm]
   Note: pseudo-reaction part of the SLIMEr formalism (PR #112); units in mg/gDWh

61. phosphatidylcholine (1-18:0, 2-18:1) [endoplasmic reticulum membrane] SLIME rxn
   phosphatidylcholine (1-18:0, 2-18:1) [endoplasmic reticulum membrane] -> 0.772143 phosphatidylcholine backbone [endoplasmic reticulum membrane] + 0.284483 C18:0 chain [cytoplasm] + 0.282467 C18:1 chain [cytoplasm]
   Note: pseudo-reaction part of the SLIMEr formalism (PR #112); units in mg/gDWh

62. phosphatidylcholine (1-18:1, 2-18:1) [endoplasmic reticulum membrane] SLIME rxn
   phosphatidylcholine (1-18:1, 2-18:1) [endoplasmic reticulum membrane] -> 0.770127 phosphatidylcholine backbone [endoplasmic reticulum membrane] + 0.564934 C18:1 chain [cytoplasm]
   Note: pseudo-reaction part of the SLIMEr formalism (PR #112); units in mg/gDWh

63. phosphatidylethanolamine (1-16:0, 2-16:1) [endoplasmic reticulum membrane] SLIME rxn
   phosphatidylethanolamine (1-16:0, 2-16:1) [endoplasmic reticulum membrane] -> 0.689954 phosphatidylethanolamine backbone [endoplasmic reticulum membrane] + 0.256429 C16:0 chain [cytoplasm] + 0.254413 C16:1 chain [cytoplasm]
   Note: pseudo-reaction part of the SLIMEr formalism (PR #112); units in mg/gDWh

64. phosphatidylethanolamine (1-16:1, 2-16:1) [endoplasmic reticulum membrane] SLIME rxn
   phosphatidylethanolamine (1-16:1, 2-16:1) [endoplasmic reticulum membrane] -> 0.687939 phosphatidylethanolamine backbone [endoplasmic reticulum membrane] + 0.508826 C16:1 chain [cytoplasm]
   Note: pseudo-reaction part of the SLIMEr formalism (PR #112); units in mg/gDWh

65. phosphatidylethanolamine (1-18:0, 2-16:1) [endoplasmic reticulum membrane] SLIME rxn
   phosphatidylethanolamine (1-18:0, 2-16:1) [endoplasmic reticulum membrane] -> 0.718008 phosphatidylethanolamine backbone [endoplasmic reticulum membrane] + 0.254413 C16:1 chain [cytoplasm] + 0.284483 C18:0 chain [cytoplasm]
   Note: pseudo-reaction part of the SLIMEr formalism (PR #112); units in mg/gDWh

66. phosphatidylethanolamine (1-18:1, 2-16:1) [endoplasmic reticulum membrane] SLIME rxn
   phosphatidylethanolamine (1-18:1, 2-16:1) [endoplasmic reticulum membrane] -> 0.715992 phosphatidylethanolamine backbone [endoplasmic reticulum membrane] + 0.254413 C16:1 chain [cytoplasm] + 0.282467 C18:1 chain [cytoplasm]
   Note: pseudo-reaction part of the SLIMEr formalism (PR #112); units in mg/gDWh

67. phosphatidylethanolamine (1-16:0, 2-18:1) [endoplasmic reticulum membrane] SLIME rxn
   phosphatidylethanolamine (1-16:0, 2-18:1) [endoplasmic reticulum membrane] -> 0.718008 phosphatidylethanolamine backbone [endoplasmic reticulum membrane] + 0.256429 C16:0 chain [cytoplasm] + 0.282467 C18:1 chain [cytoplasm]
   Note: pseudo-reaction part of the SLIMEr formalism (PR #112); units in mg/gDWh

68. phosphatidylethanolamine (1-16:1, 2-18:1) [endoplasmic reticulum membrane] SLIME rxn
   phosphatidylethanolamine (1-16:1, 2-18:1) [endoplasmic reticulum membrane] -> 0.715992 phosphatidylethanolamine backbone [endoplasmic reticulum membrane] + 0.254413 C16:1 chain [cytoplasm] + 0.282467 C18:1 chain [cytoplasm]
   Note: pseudo-reaction part of the SLIMEr formalism (PR #112); units in mg/gDWh

69. phosphatidylethanolamine (1-18:0, 2-18:1) [endoplasmic reticulum membrane] SLIME rxn
   phosphatidylethanolamine (1-18:0, 2-18:1) [endoplasmic reticulum membrane] -> 0.746062 phosphatidylethanolamine backbone [endoplasmic reticulum membrane] + 0.284483 C18:0 chain [cytoplasm] + 0.282467 C18:1 chain [cytoplasm]
   Note: pseudo-reaction part of the SLIMEr formalism (PR #112); units in mg/gDWh

70. phosphatidylethanolamine (1-18:1, 2-18:1) [endoplasmic reticulum membrane] SLIME rxn
   phosphatidylethanolamine (1-18:1, 2-18:1) [endoplasmic reticulum membrane] -> 0.744046 phosphatidylethanolamine backbone [endoplasmic reticulum membrane] + 0.564934 C18:1 chain [cytoplasm]
   Note: pseudo-reaction part of the SLIMEr formalism (PR #112); units in mg/gDWh

71. triglyceride (1-16:0, 2-16:1, 3-16:0) [endoplasmic reticulum membrane] SLIME rxn
   triglyceride (1-16:0, 2-16:1, 3-16:0) [endoplasmic reticulum membrane] -> 0.80532 triglyceride backbone [endoplasmic reticulum membrane] + 0.512858 C16:0 chain [cytoplasm] + 0.254413 C16:1 chain [cytoplasm]
   Note: pseudo-reaction part of the SLIMEr formalism (PR #112); units in mg/gDWh

72. triglyceride (1-16:0, 2-18:1, 3-16:0) [endoplasmic reticulum membrane] SLIME rxn
   triglyceride (1-16:0, 2-18:1, 3-16:0) [endoplasmic reticulum membrane] -> 0.833373 triglyceride backbone [endoplasmic reticulum membrane] + 0.512858 C16:0 chain [cytoplasm] + 0.282467 C18:1 chain [cytoplasm]
   Note: pseudo-reaction part of the SLIMEr formalism (PR #112); units in mg/gDWh

73. triglyceride (1-16:1, 2-16:1, 3-16:0) [endoplasmic reticulum membrane] SLIME rxn
   triglyceride (1-16:1, 2-16:1, 3-16:0) [endoplasmic reticulum membrane] -> 0.803304 triglyceride backbone [endoplasmic reticulum membrane] + 0.256429 C16:0 chain [cytoplasm] + 0.508826 C16:1 chain [cytoplasm]
   Note: pseudo-reaction part of the SLIMEr formalism (PR #112); units in mg/gDWh

74. triglyceride (1-16:1, 2-18:1, 3-16:0) [endoplasmic reticulum membrane] SLIME rxn
   triglyceride (1-16:1, 2-18:1, 3-16:0) [endoplasmic reticulum membrane] -> 0.831358 triglyceride backbone [endoplasmic reticulum membrane] + 0.256429 C16:0 chain [cytoplasm] + 0.254413 C16:1 chain [cytoplasm] + 0.282467 C18:1 chain [cytoplasm]
   Note: pseudo-reaction part of the SLIMEr formalism (PR #112); units in mg/gDWh

75. triglyceride (1-18:0, 2-16:1, 3-16:0) [endoplasmic reticulum membrane] SLIME rxn
   triglyceride (1-18:0, 2-16:1, 3-16:0) [endoplasmic reticulum membrane] -> 0.833373 triglyceride backbone [endoplasmic reticulum membrane] + 0.256429 C16:0 chain [cytoplasm] + 0.254413 C16:1 chain [cytoplasm] + 0.284483 C18:0 chain [cytoplasm]
   Note: pseudo-reaction part of the SLIMEr formalism (PR #112); units in mg/gDWh

76. triglyceride (1-18:0, 2-18:1, 3-16:0) [endoplasmic reticulum membrane] SLIME rxn
   triglyceride (1-18:0, 2-18:1, 3-16:0) [endoplasmic reticulum membrane] -> 0.861427 triglyceride backbone [endoplasmic reticulum membrane] + 0.256429 C16:0 chain [cytoplasm] + 0.284483 C18:0 chain [cytoplasm] + 0.282467 C18:1 chain [cytoplasm]
   Note: pseudo-reaction part of the SLIMEr formalism (PR #112); units in mg/gDWh

77. triglyceride (1-18:1, 2-16:1, 3-16:0) [endoplasmic reticulum membrane] SLIME rxn
   triglyceride (1-18:1, 2-16:1, 3-16:0) [endoplasmic reticulum membrane] -> 0.831358 triglyceride backbone [endoplasmic reticulum membrane] + 0.256429 C16:0 chain [cytoplasm] + 0.254413 C16:1 chain [cytoplasm] + 0.282467 C18:1 chain [cytoplasm]
   Note: pseudo-reaction part of the SLIMEr formalism (PR #112); units in mg/gDWh

78. triglyceride (1-18:1, 2-18:1, 3-16:0) [endoplasmic reticulum membrane] SLIME rxn
   triglyceride (1-18:1, 2-18:1, 3-16:0) [endoplasmic reticulum membrane] -> 0.859411 triglyceride backbone [endoplasmic reticulum membrane] + 0.256429 C16:0 chain [cytoplasm] + 0.564934 C18:1 chain [cytoplasm]
   Note: pseudo-reaction part of the SLIMEr formalism (PR #112); units in mg/gDWh

79. triglyceride (1-16:0, 2-16:1, 3-16:1) [endoplasmic reticulum membrane] SLIME rxn
   triglyceride (1-16:0, 2-16:1, 3-16:1) [endoplasmic reticulum membrane] -> 0.803304 triglyceride backbone [endoplasmic reticulum membrane] + 0.256429 C16:0 chain [cytoplasm] + 0.508826 C16:1 chain [cytoplasm]
   Note: pseudo-reaction part of the SLIMEr formalism (PR #112); units in mg/gDWh

80. triglyceride (1-16:0, 2-18:1, 3-16:1) [endoplasmic reticulum membrane] SLIME rxn
   triglyceride (1-16:0, 2-18:1, 3-16:1) [endoplasmic reticulum membrane] -> 0.831358 triglyceride backbone [endoplasmic reticulum membrane] + 0.256429 C16:0 chain [cytoplasm] + 0.254413 C16:1 chain [cytoplasm] + 0.282467 C18:1 chain [cytoplasm]
   Note: pseudo-reaction part of the SLIMEr formalism (PR #112); units in mg/gDWh

81. triglyceride (1-16:1, 2-16:1, 3-16:1) [endoplasmic reticulum membrane] SLIME rxn
   triglyceride (1-16:1, 2-16:1, 3-16:1) [endoplasmic reticulum membrane] -> 0.801288 triglyceride backbone [endoplasmic reticulum membrane] + 0.763239 C16:1 chain [cytoplasm]
   Note: pseudo-reaction part of the SLIMEr formalism (PR #112); units in mg/gDWh

82. triglyceride (1-16:1, 2-18:1, 3-16:1) [endoplasmic reticulum membrane] SLIME rxn
   triglyceride (1-16:1, 2-18:1, 3-16:1) [endoplasmic reticulum membrane] -> 0.829342 triglyceride backbone [endoplasmic reticulum membrane] + 0.508826 C16:1 chain [cytoplasm] + 0.282467 C18:1 chain [cytoplasm]
   Note: pseudo-reaction part of the SLIMEr formalism (PR #112); units in mg/gDWh

83. triglyceride (1-18:0, 2-16:1, 3-16:1) [endoplasmic reticulum membrane] SLIME rxn
   triglyceride (1-18:0, 2-16:1, 3-16:1) [endoplasmic reticulum membrane] -> 0.831358 triglyceride backbone [endoplasmic reticulum membrane] + 0.508826 C16:1 chain [cytoplasm] + 0.284483 C18:0 chain [cytoplasm]
   Note: pseudo-reaction part of the SLIMEr formalism (PR #112); units in mg/gDWh

84. triglyceride (1-18:0, 2-18:1, 3-16:1) [endoplasmic reticulum membrane] SLIME rxn
   triglyceride (1-18:0, 2-18:1, 3-16:1) [endoplasmic reticulum membrane] -> 0.859411 triglyceride backbone [endoplasmic reticulum membrane] + 0.254413 C16:1 chain [cytoplasm] + 0.284483 C18:0 chain [cytoplasm] + 0.282467 C18:1 chain [cytoplasm]
   Note: pseudo-reaction part of the SLIMEr formalism (PR #112); units in mg/gDWh

85. triglyceride (1-18:1, 2-16:1, 3-16:1) [endoplasmic reticulum membrane] SLIME rxn
   triglyceride (1-18:1, 2-16:1, 3-16:1) [endoplasmic reticulum membrane] -> 0.829342 triglyceride backbone [endoplasmic reticulum membrane] + 0.508826 C16:1 chain [cytoplasm] + 0.282467 C18:1 chain [cytoplasm]
   Note: pseudo-reaction part of the SLIMEr formalism (PR #112); units in mg/gDWh

86. triglyceride (1-18:1, 2-18:1, 3-16:1) [endoplasmic reticulum membrane] SLIME rxn
   triglyceride (1-18:1, 2-18:1, 3-16:1) [endoplasmic reticulum membrane] -> 0.857395 triglyceride backbone [endoplasmic reticulum membrane] + 0.254413 C16:1 chain [cytoplasm] + 0.564934 C18:1 chain [cytoplasm]
   Note: pseudo-reaction part of the SLIMEr formalism (PR #112); units in mg/gDWh

87. triglyceride (1-16:0, 2-16:1, 3-18:0) [endoplasmic reticulum membrane] SLIME rxn
   triglyceride (1-16:0, 2-16:1, 3-18:0) [endoplasmic reticulum membrane] -> 0.833373 triglyceride backbone [endoplasmic reticulum membrane] + 0.256429 C16:0 chain [cytoplasm] + 0.254413 C16:1 chain [cytoplasm] + 0.284483 C18:0 chain [cytoplasm]
   Note: pseudo-reaction part of the SLIMEr formalism (PR #112); units in mg/gDWh

88. triglyceride (1-16:0, 2-18:1, 3-18:0) [endoplasmic reticulum membrane] SLIME rxn
   triglyceride (1-16:0, 2-18:1, 3-18:0) [endoplasmic reticulum membrane] -> 0.861427 triglyceride backbone [endoplasmic reticulum membrane] + 0.256429 C16:0 chain [cytoplasm] + 0.284483 C18:0 chain [cytoplasm] + 0.282467 C18:1 chain [cytoplasm]
   Note: pseudo-reaction part of the SLIMEr formalism (PR #112); units in mg/gDWh

89. triglyceride (1-16:1, 2-16:1, 3-18:0) [endoplasmic reticulum membrane] SLIME rxn
   triglyceride (1-16:1, 2-16:1, 3-18:0) [endoplasmic reticulum membrane] -> 0.831358 triglyceride backbone [endoplasmic reticulum membrane] + 0.508826 C16:1 chain [cytoplasm] + 0.284483 C18:0 chain [cytoplasm]
   Note: pseudo-reaction part of the SLIMEr formalism (PR #112); units in mg/gDWh

90. triglyceride (1-16:1, 2-18:1, 3-18:0) [endoplasmic reticulum membrane] SLIME rxn
   triglyceride (1-16:1, 2-18:1, 3-18:0) [endoplasmic reticulum membrane] -> 0.859411 triglyceride backbone [endoplasmic reticulum membrane] + 0.254413 C16:1 chain [cytoplasm] + 0.284483 C18:0 chain [cytoplasm] + 0.282467 C18:1 chain [cytoplasm]
   Note: pseudo-reaction part of the SLIMEr formalism (PR #112); units in mg/gDWh

91. triglyceride (1-18:0, 2-16:1, 3-18:0) [endoplasmic reticulum membrane] SLIME rxn
   triglyceride (1-18:0, 2-16:1, 3-18:0) [endoplasmic reticulum membrane] -> 0.861427 triglyceride backbone [endoplasmic reticulum membrane] + 0.254413 C16:1 chain [cytoplasm] + 0.568965 C18:0 chain [cytoplasm]
   Note: pseudo-reaction part of the SLIMEr formalism (PR #112); units in mg/gDWh

92. triglyceride (1-18:0, 2-18:1, 3-18:0) [endoplasmic reticulum membrane] SLIME rxn
   triglyceride (1-18:0, 2-18:1, 3-18:0) [endoplasmic reticulum membrane] -> 0.889481 triglyceride backbone [endoplasmic reticulum membrane] + 0.568965 C18:0 chain [cytoplasm] + 0.282467 C18:1 chain [cytoplasm]
   Note: pseudo-reaction part of the SLIMEr formalism (PR #112); units in mg/gDWh

93. triglyceride (1-18:1, 2-16:1, 3-18:0) [endoplasmic reticulum membrane] SLIME rxn
   triglyceride (1-18:1, 2-16:1, 3-18:0) [endoplasmic reticulum membrane] -> 0.859411 triglyceride backbone [endoplasmic reticulum membrane] + 0.254413 C16:1 chain [cytoplasm] + 0.284483 C18:0 chain [cytoplasm] + 0.282467 C18:1 chain [cytoplasm]
   Note: pseudo-reaction part of the SLIMEr formalism (PR #112); units in mg/gDWh

94. triglyceride (1-18:1, 2-18:1, 3-18:0) [endoplasmic reticulum membrane] SLIME rxn
   triglyceride (1-18:1, 2-18:1, 3-18:0) [endoplasmic reticulum membrane] -> 0.887465 triglyceride backbone [endoplasmic reticulum membrane] + 0.284483 C18:0 chain [cytoplasm] + 0.564934 C18:1 chain [cytoplasm]
   Note: pseudo-reaction part of the SLIMEr formalism (PR #112); units in mg/gDWh

95. triglyceride (1-16:0, 2-16:1, 3-18:1) [endoplasmic reticulum membrane] SLIME rxn
   triglyceride (1-16:0, 2-16:1, 3-18:1) [endoplasmic reticulum membrane] -> 0.831358 triglyceride backbone [endoplasmic reticulum membrane] + 0.256429 C16:0 chain [cytoplasm] + 0.254413 C16:1 chain [cytoplasm] + 0.282467 C18:1 chain [cytoplasm]
   Note: pseudo-reaction part of the SLIMEr formalism (PR #112); units in mg/gDWh

Subsystem: SLIME reaction